One subsystem of SRR9274875.asm1 (Gibbons-Lab/2021_microbiome_course_data), a genome-scale metabolic model of an organism or community that the file does not name: 12 reactions and 9 genes.
The model file names no subsystems; reactions are grouped by the subsystem or pathway that their identifiers have in BiGG, VMH, KEGG or MetaCyc, so a group may be only a fragment of its pathway.

reaction | equation | compartment | EC | gene rule | PMID
AAAN | Acetaldehyde + Acetyl-CoA + H+ + NADH <-> S-acetoin + CoA + NAD+ | cytosol | - | k141_14_169 | -
Acetoin dehydrogenase | R Acetoin + NAD+ -> Diacetyl + H+ + NADH | cytosol | 1.1.1.303 | k141_14_79 | -
Acetoin dehydrogenase | R Acetoin + NADP+ -> Diacetyl + H+ + NADPH | cytosol | - | k141_14_79 | -
Alcohol dehydrogenase (butanol) NADP depnedent | Butanol + NADP+ -> Butanal + H+ + NADPH | cytosol | 1.1.1.-, 1.1.1.1, 1.1.1.188, 1.1.1.2, 1.1.1.21 | k141_51_211 | -
Butanol synthase | Butanal + H+ + NADH <-> 1-Butanol + NAD+ | cytosol | 1.1.1.- | k141_0_129 or k141_14_122 or k141_14_79 or k141_51_211 | -
Butanol synthase (NADPH) | Butanal + H+ + NADPH -> 1-Butanol + NADP+ | cytosol | 1.1.1.-, 1.1.1.1, 1.1.1.188, 1.1.1.2, 1.1.1.21 | k141_51_137 or k141_51_211 | -
3-HYDROXYBUTYRATE-DEHYDROGENASE-RXN | (R)-3-Hydroxybutanoate + NAD+ <-> Acetoacetate + H+ + NADH | cytosol | 1.1.1.30 | k141_14_79 or k141_45_34 | -
BNOCA | Butanoyl-CoA + H+ + NADPH -> Butanal + CoA + NADP+ | cytosol | - | k141_51_211 | -
Butyryl-coA reductase (NADH) | Butanoyl-CoA + H+ + NADH -> Butanal + CoA + NAD+ | cytosol | 1.2.1.10, 1.2.1.57, 1.2.1.87 | k141_51_211 | -
Butyrate kinase | ATP + Butyrate (n-C4:0) <-> ADP + Butanoyl phosphate | cytosol | 2.7.2.7 | - | -
Phosphate butyryltransferase | Butanoyl-CoA + Phosphate <-> Butanoyl phosphate + CoA | cytosol | 2.3.1.19 | k141_35_127 | -
HCO3 equilibration reaction | CO2 + H2O <-> H+ + Bicarbonate | cytosol | 4.2.1.1 | k141_0_31 (can also be spontaneous) | -

Subsystem: Butanoate metabolism